bin5.mdl (vicru93/Community-scale-metabolic-modelling-in-AD): Phenylalanine metabolism
Organism: an organism or community that the file does not name
3 reactions and 7 genes.
The model file names no subsystems; reactions are grouped by the subsystem or pathway that their identifiers have in BiGG, VMH, KEGG or MetaCyc, so a group may be only a fragment of its pathway.

1. acetaldehyde:NAD+ oxidoreductase (CoA-acetylating), EC 1.2.1.10
   NAD + CoA + Acetaldehyde ⇌ NADH + Acetyl-CoA + H+  (cytosol)
   Genes: bin5.fa_assembly.RAST.CDS.1168 and bin5.fa_assembly.RAST.CDS.496 and bin5.fa_assembly.RAST.CDS.1168_mRNA and bin5.fa_assembly.RAST.CDS.496_mRNA

2. L-phenylalanine carboxy-lyase (phenylethylamine-forming), EC 4.1.1.53, 4.1.1.28
   L-Phenylalanine + H+ → CO2 + Phenethylamine  (cytosol)
   Genes: bin5.fa_assembly.RAST.CDS.1257

3. L-Phenylalanine:2-oxoglutarate aminotransferase, EC 2.6.1.9, 2.6.1.1, 2.6.1.5, 2.6.1.58, 2.6.1.57
   2-Oxoglutarate + L-Phenylalanine ⇌ L-Glutamate + Phenylpyruvate  (cytosol)
   Genes: (bin5.fa_assembly.RAST.CDS.1259 and bin5.fa_assembly.RAST.CDS.1022) or bin5.fa_assembly.RAST.CDS.1022